agita_genomic (mishakula-group/Dechloromonas_agitata_GSM): tetrahydrofolate biosynthesis
Organism: an organism or community that the file does not name
10 reactions and 3 genes.

1. 10-Formyltetrahydrofolate:L-glutamate ligase (ADP-forming), EC 6.3.2.12
   ATP-c0 + L-Glutamate-c0 + 10-Formyltetrahydrofolate-c0 → Phosphate-c0 + H+-c0 + ADP-c0 + 10-Formyl-THF-L-glutamate  (cytosol)
   Genes: NZ_KI912532_1_94190_92892

2. 5,6,7,8-tetrahydrofolate:NADP+ oxidoreductase, EC 1.5.1.3, 1.5.1.4
   NADP-c0 + Tetrahydrofolate ⇌ H+-c0 + NADPH-c0 + Dihydrofolate-c0  (cytosol)
   Genes: NZ_KI912532_1_1502968_1502504

3. dihydrofolate:NAD+ oxidoreductase, EC 1.5.1.3, 1.5.1.4
   NAD-c0 + Dihydrofolate-c0 ⇌ H+-c0 + NADH-c0 + Folate-c0  (cytosol)
   Genes: NZ_KI912532_1_1502968_1502504

4. 5,6,7,8-tetrahydrofolate:NADP+ oxidoreductase, EC 1.5.1.3, 1.5.1.4
   2 H+-c0 + 2 NADPH-c0 + Folate-c0 ⇌ 2 NADP-c0 + Tetrahydrofolate  (cytosol)
   Genes: NZ_KI912532_1_1502968_1502504

5. 5,6,7,8-tetrahydrofolate:NAD+ oxidoreductase, EC 1.5.1.3, 1.5.1.4
   NAD-c0 + Tetrahydrofolate → H+-c0 + NADH-c0 + Dihydrofolate-c0  (cytosol)
   Genes: NZ_KI912532_1_1502968_1502504 Closed in the default model.

6. dihydrofolate:NADP+ oxidoreductase, EC 1.5.1.3, 1.5.1.4
   NADP-c0 + Dihydrofolate-c0 → H+-c0 + NADPH-c0 + Folate-c0  (cytosol)
   Genes: NZ_KI912532_1_1502968_1502504 Closed in the default model.

7. 5,6,7,8-tetrahydrofolate:NAD+ oxidoreductase, EC 1.5.1.3, 1.5.1.4
   2 NAD-c0 + Tetrahydrofolate → 2 H+-c0 + 2 NADH-c0 + Folate-c0  (cytosol)
   Genes: NZ_KI912532_1_1502968_1502504 Closed in the default model.

8. 2-amino-4-hydroxy-6-hydroxymethyl-7,8-dihydropteridine:4-aminobenzoate 2-amino-4-hydroxydihydropteridine-6-methenyltransferase, EC 2.5.1.15
   ABEE-c0 + 6-hydroxymethyl dihydropterin-c0 → H2O-c0 + Dihydropteroate-c0  (cytosol)
   Genes: NZ_KI912532_1_26137_25334

9. 7,8-dihydropteroate:L-glutamate ligase (ADP-forming), EC 6.3.2.12
   ATP-c0 + L-Glutamate-c0 + Dihydropteroate-c0 → Phosphate-c0 + H+-c0 + ADP-c0 + Dihydrofolate-c0  (cytosol)
   Genes: NZ_KI912532_1_94190_92892

10. 2-amino-4-hydroxy-6-hydroxymethyl-7,8-dihydropteridine-diphosphate:4-aminobenzoate 2-amino-4-hydroxydihydropteridine-6-methenyltransferase, EC 2.5.1.15
   ABEE-c0 + 2-Amino-4-hydroxy-6-hydroxymethyl-7-8-dihydropteridinediphosphate-c0 → PPi-c0 + H+-c0 + Dihydropteroate-c0  (cytosol)
   Genes: NZ_KI912532_1_26137_25334